Histidine metabolism in Homo sapiens
Subsystem of blankName (saracardoso/Metabolic_Models), a genome-scale metabolic model of Homo sapiens. It holds 15 reactions and 45 genes.

1. MAR04658, EC 2.1.2.5
   5-formiminotetrahydrofolate + glutamate => H+ + N-formimino-L-glutamate + THF  (cytosol)
   Genes: FTCD
   Evidence: PMID 10773664, 13672973, 14697341, 15272307, 7050870, 9677387
   KEGG R02287; MetaNetX MNXR100281 Closed in the default model.

2. Formation of homocarnosine (MAR04606), EC 6.3.2.11
   4-aminobutyrate + ATP + histidine => AMP + H+ + homocarnosine + PPi  (cytosol)
   Genes: CARNS1
   Evidence: PMID 448355, 487087
   KEGG R01991; MetaNetX MNXR105344 Closed in the default model.

3. Hydrolysis of homocarnosine (MAR04607), EC 3.4.13.18, 3.4.13.20
   H2O + homocarnosine => 4-aminobutyrate + histidine  (cytosol)
   Genes: CNDP2 or CNDP1
   Evidence: PMID 2334521, 4026801
   KEGG R01992; MetaNetX MNXR95133 Closed in the default model.

4. MAR04428, EC 4.1.1.22, 4.1.1.28
   H+ + histidine => CO2 + histamine  (cytosol)
   Genes: DDC or HDC
   Evidence: PMID 11513473, 6778871
   KEGG R01167; MetaNetX MNXR100581

5. MAR04429, EC 2.1.1.8
   histamine + SAM => H+ + N-methylhistamine + SAH  (cytosol)
   Genes: HNMT
   Rhea 19302, 19301; KEGG R02155; MetaNetX MNXR104271

6. MAR04430, EC 1.4.3.4
   H2O + N-methylhistamine + O2 => H+ + H2O2 + methylimidazole-acetaldehyde + NH3  (cytosol)
   Genes: AOC1 or MAOB or AOC3 or AOC2 or MAOA
   KEGG R04674; MetaNetX MNXR101554, MNXR109037

7. MAR04431, EC 1.2.1.5
   H2O + methylimidazole-acetaldehyde + NAD+ => 2 H+ + methylimidazoleacetic acid + NADH  (cytosol)
   Genes: ALDH3B1 or ALDH3A1 or ALDH3B2 or ALDH1A3
   KEGG R04996; MetaNetX MNXR101326, MNXR109276

8. MAR08783, EC 1.4.3.6, 1.4.3.21, 1.4.3.22
   H2O + histamine + O2 => H+ + H2O2 + imidazole-4-acetaldehyde + NH3  (cytosol)
   Genes: AOC1 or AOC3 or AOC2
   KEGG R02150; MetaNetX MNXR95850

9. MAR08784, EC 1.2.1.3
   H2O + imidazole-4-acetaldehyde + NAD+ => 2 H+ + imidazole-4-acetate + NADH  (cytosol)
   Genes: ALDH3A2 or ALDH2 or ALDH1B1 or ALDH9A1 or ALDH7A1
   Rhea 31060, 31059; KEGG R04065; MetaNetX MNXR95745

10. MAR04437, EC 4.3.1.3
   histidine => H+ + NH3 + urocanate  (cytosol)
   Genes: HAL
   Evidence: PMID 9432011
   Rhea 21233, 21232; KEGG R01168; MetaNetX MNXR100639

11. MAR04712, EC 4.2.1.49
   H2O + urocanate => 4-imidazolone-5-propanoate  (cytosol)
   Genes: UROC1
   Evidence: PMID 14702039
   KEGG R02914; MetaNetX MNXR105150 Closed in the default model.

12. MAR04660, EC 3.5.2.7
   4-imidazolone-5-propanoate + H2O => H+ + N-formimino-L-glutamate  (cytosol)
   Genes: AMDHD1
   Evidence: PMID 13739526, 13914653
   KEGG R02288; MetaNetX MNXR100896 Closed in the default model.

13. Formation of Methyl-Histidine (MAR09939), EC 2.1.1.-
   histidine + SAM <=> H+ + SAH + 3-Methylhistidine  (cytosol)
   Evidence: PMID 21962087

14. MAR05338, EC 2.3.1.199
   acetyl-CoA + S-[2-carboxy-1-(1H-imidazol-4-yl)ethyl]-L-cysteine => CoA + H+ + N-acetyl-S-[2-carboxy-1-(1H-imidazol-4-yl)ethyl]-L-cysteine  (cytosol)
   Genes: ELOVL5 or ELOVL1 or ELOVL4 or ELOVL3 or ELOVL7 or ELOVL6 or ELOVL2
   Evidence: PMID 8898873, 11669511
   MetaNetX MNXR103988 Closed in the default model.

15. MAR05339, EC 3.5.1.-
   H2O + N-acetyl-S-[2-carboxy-1-(1H-imidazol-4-yl)ethyl]-L-cysteine => acetate + S-[2-carboxy-1-(1H-imidazol-4-yl)ethyl]-L-cysteine  (cytosol)
   Genes: SIRT2 or SIRT6 or ACER3 or SIRT1 or SIRT5 or OARD1 or ACY3 or MACROD1 or NAAA or SIRT3 or NTAQ1 or NTAN1 or MACROD2 or SIRT7
   Evidence: PMID 11669511, 8898873 Closed in the default model.

Genes: CARNS1, CNDP2, CNDP1, DDC, HDC, HNMT, AOC1, MAOB, AOC3, AOC2, MAOA, ALDH3B1, ALDH3A1, ALDH3B2, ALDH1A3, HAL, FTCD, AMDHD1, UROC1, ELOVL5, ELOVL1, ELOVL4, ELOVL3, ELOVL7, ELOVL6, ELOVL2, SIRT2, SIRT6, ACER3, SIRT1, SIRT5, OARD1, ACY3, MACROD1, NAAA, SIRT3, NTAQ1, NTAN1, MACROD2, SIRT7, ALDH3A2, ALDH2, ALDH1B1, ALDH9A1, ALDH7A1